Reactions with no subsystem in Clostridium sp. CAG:245_30_32
Subsystem of 1896986.0 (lanl/friendlyNets), a genome-scale metabolic model of Clostridium sp. CAG:245_30_32. It holds 168 reactions and 144 genes.

- fa6 + ATP + CoA → PPi + AMP + fa6coa in the cytosol. FACOAL160(ISO) (EC 6.2.1.3), encoded by OKZ86120.1 or OKZ89018.1 or OKZ88876.1 or OKZ89411.1.
- → DNA replication in the cytosol. DNA replication, encoded by (OKZ86756.1 and OKZ88851.1 and (OKZ88770.1 or OKZ86640.1) and OKZ86389.1 and OKZ88758.1 and OKZ88848.1 and (OKZ87332.1 or OKZ86741.1) and OKZ86909.1 and OKZ89008.1 and OKZ88363.1 and OKZ86986.1 and OKZ88850.1 and (OKZ88408.1 or OKZ88428.1) and OKZ85915.1 and OKZ87214.1) or OKZ86523.1 or OKZ85776.1.
- 0.00719528 Siroheme + 0.00719528 Calomide + 0.00719528 Mn2+ + 0.00719528 FAD + 0.0544956 L-Tryptophan + 0.00309563 glycerol teichoic acid (n=45), linked, unsubstituted + 0.0251172 Phosphatidylglycerol dioctadecanoyl + 0.00719528 Sulfate + 0.00309563 Stearoyllipoteichoic acid (n=24), linked, glucose substituted + 0.0251172 phosphatidylethanolamine dioctadecanoyl + 0.00719528 Fe2+ + 0.00719528 BIOT + 0.193398 L-Arginine + 0.00719528 Heme + 0.00719528 Putrescine + 0.0251172 Stearoylcardiolipin (B. subtilis) + 0.00719528 Spermidine + 0.00719528 TPP + 0.00309563 glycerol teichoic acid (n=45), linked, D-ala substituted + 0.00719528 FMN + 0.00719528 Ca2+ + 0.00719528 K+ + 0.00719528 GSH + 0.00719528 Zn2+ + 0.00719528 Menaquinone 8 + 0.307716 L-Valine + 0.00309563 Stearoyllipoteichoic acid (n=24), linked, D-alanine substituted + 0.00719528 Cl- + 0.00719528 Riboflavin + 0.270429 L-Isoleucine + 0.00719528 5-Methyltetrahydrofolate + 0.323695 L-Lysine + 0.00309563 glycerol teichoic acid (n=45), linked, glucose substituted + 0.00719528 Co2+ + 0.00719528 2-Demethylmenaquinone 8 + 0.0116907 dGTP + 0.00719528 S-Adenosyl-L-methionine + 0.409331 Glycine + 0.176189 L-Phenylalanine + RNA transcription + Protein biosynthesis + 0.161028 L-Proline + 0.00719528 Tetrahydrofolate + 0.0151845 TTP + 0.0424026 GTP + 0.11104 L-Tyrosine + 0.186842 L-Threonine + 0.00309563 Stearoyllipoteichoic acid (n=24), linked, unsubstituted + 0.267561 L-Alanine + 0.0261242 CTP + 0.261005 L-Glutamine + 41.2914 ATP + 0.00719528 NADP + 0.056954 L-Cysteine + 0.34746 L-Leucine + 0.00719528 UDP-N-acetylglucosamine + 0.00719528 CoA + 0.00719528 ACP + 0.00309563 Stearoyllipoteichoic acid (n=24), linked, N-acetyl-D-glucosamine + 0.148326 L-Aspartate + 0.00719528 Mg + 0.00309563 Bactoprenyl diphosphate + 0.00719528 NAD + DNA replication + 0.261005 L-Glutamate + 0.00309563 Peptidoglycan polymer (n subunits) + 0.00309563 tcam + 0.0151845 dATP + 0.216753 L-Serine + 0.148326 L-Asparagine + 41.257 H+ + 0.0819482 L-Histidine + 0.113498 L-Methionine + 0.0116907 dCTP + 0.0282247 UTP + 0.00719528 fe3 + 0.00719528 10-Formyltetrahydrofolate + 0.00719528 Ubiquinone-8 + 0.00719528 Cu2+ + 0.00719528 Pyridoxal phosphate → 0.00719528 Cobinamide + 0.00719528 Dimethylbenzimidazole + Biomass + 41.2498 Phosphate + 0.00719528 apo-ACP + 41.257 ADP + 0.0123825 Peptidoglycan polymer (n-1 subunits) + 45.354 H2O + 0.184897 PPi in the cytosol. biomass, no gene assigned.
- Peptidoglycan polymer (n-1 subunits) + Undecaprenyl-diphospho-N-acetylmuramoyl--N-acetylglucosamine-L-ala-D-glu-meso-2-6-diaminopimeloyl-D-ala-D-ala ⇌ Bactoprenyl diphosphate + Peptidoglycan polymer (n subunits) in the cytosol. Peptidoglycan subunit synthesis, encoded by OKZ87305.1 or OKZ86060.1 or OKZ89009.1.
- Prenol-45n teichoic acid-glucose substituted + Peptidoglycan polymer (n-1 subunits) → H+ + Undecaprenylphosphate + glycerol teichoic acid (n=45), linked, glucose substituted in the cytosol. Teichoic acid (glucose substituted) export (EC 3.6.3.40), no gene assigned.
- Prenol-45n teichoic acid + Peptidoglycan polymer (n-1 subunits) → H+ + Undecaprenylphosphate + glycerol teichoic acid (n=45), linked, unsubstituted in the cytosol. Teichoic acid (unsubstituted) export (EC 3.6.3.40), no gene assigned.
- Prenol-45n teichoic acid-alanine substituted + Peptidoglycan polymer (n-1 subunits) → H+ + Undecaprenylphosphate + glycerol teichoic acid (n=45), linked, D-ala substituted in the cytosol. Teichoic acid (D-alanine substituted) export (EC 3.6.3.40), no gene assigned.
- H2O + gly-asp-L ⇌ Glycine + L-Aspartate in the cytosol. aminopeptidase (EC 3.4.13.18), encoded by OKZ86016.1 or OKZ87512.1 or OKZ86928.1.
- Gly-Phe + H2O ⇌ L-Phenylalanine + Glycine in the cytosol. Gly-Phe aminopeptidase (EC 3.4.11.2), encoded by OKZ86016.1 or OKZ87512.1 or OKZ86928.1.
- L-alanylglycine + H2O ⇌ L-Alanine + Glycine in the cytosol. aminopeptidase (EC 3.4.13.18), encoded by OKZ86016.1 or OKZ87512.1 or OKZ86928.1.
- Gly-Tyr + H2O ⇌ L-Tyrosine + Glycine in the cytosol. Gly-Try aminopeptidase (EC 3.4.11.2), encoded by OKZ86016.1 or OKZ87512.1 or OKZ86928.1.
- Gly-Gln + H2O ⇌ L-Glutamine + Glycine in the cytosol. aminopeptidase (EC 3.4.13.18), encoded by OKZ86016.1 or OKZ87512.1 or OKZ86928.1.
- Gly-Cys + H2O ⇌ Glycine + L-Cysteine in the cytosol. Gly-Cys aminopeptidase (EC 3.4.11.2), encoded by OKZ86016.1 or OKZ87512.1 or OKZ86928.1.
- gly-glu-L + H2O ⇌ L-Glutamate + Glycine in the cytosol. methionyl aminopeptidase, encoded by OKZ86016.1 or OKZ87512.1 or OKZ86928.1.
- ala-L-glu-L + H2O ⇌ L-Glutamate + L-Alanine in the cytosol. methionyl aminopeptidase, encoded by OKZ86016.1 or OKZ87512.1 or OKZ86928.1.
- ala-L-Thr-L + H2O ⇌ L-Threonine + L-Alanine in the cytosol. methionyl aminopeptidase, encoded by OKZ86016.1 or OKZ87512.1 or OKZ86928.1.
- Ala-Gln + H2O ⇌ L-Alanine + L-Glutamine in the cytosol. aminopeptidase (EC 3.4.13.18), encoded by OKZ86016.1 or OKZ87512.1 or OKZ86928.1.
- ala-L-asp-L + H2O ⇌ L-Alanine + L-Aspartate in the cytosol. aminopeptidase (EC 3.4.13.18), encoded by OKZ86016.1 or OKZ87512.1 or OKZ86928.1.
- Ala-His + H2O ⇌ L-Histidine + L-Alanine in the cytosol. aminopeptidase (EC 3.4.13.18), encoded by OKZ86016.1 or OKZ87512.1 or OKZ86928.1.
- met-L-ala-L + H2O + H+ ⇌ L-Alanine + L-Methionine in the cytosol. methionyl aminopeptidase, encoded by OKZ86016.1 or OKZ87512.1 or OKZ86928.1.
- Gly-Met + H2O ⇌ Glycine + L-Methionine in the cytosol. aminopeptidase (EC 3.4.13.18), encoded by OKZ86016.1 or OKZ87512.1 or OKZ86928.1.
- Gly-Leu + H2O ⇌ Glycine + L-Leucine in the cytosol. Gly-Leu aminopeptidase (EC 3.4.11.2), encoded by OKZ86016.1 or OKZ87512.1 or OKZ86928.1.
- gly-asn-L + H2O ⇌ L-Asparagine + Glycine in the cytosol. methionyl aminopeptidase, encoded by OKZ86016.1 or OKZ87512.1 or OKZ86928.1.
- 15-methyl-trans-hexa-dec-2-enoyl-ACP + NADH + H+ → 15-methyl-hexa-decanoyl-ACP + NAD in the cytosol. 15-methyl-trans-hexa-dec-2-enoyl-ACP:NAD+ oxidoreductase (A-specific) (EC 1.3.1.0), encoded by OKZ89420.1.
- 12-methyl-3-hydroxy-tetra-decanoyl-ACP ⇌ 12-methyl-trans-tetra-dec-2-enoyl-ACP + H2O in the cytosol. 12-methyl-3-hydroxy-tetra-decanoyl-ACP hydro-lyase (EC 4.2.1.0), encoded by OKZ89416.1.
- NADH + H+ + 12-methyl-trans-tetra-dec-2-enoyl-ACP → 12-methyl-tetra-decanoyl-ACP + NAD in the cytosol. 12-methyl-trans-tetra-dec-2-enoyl-ACP:NAD+ oxidoreductase (A-specific) (EC 1.3.1.0), encoded by OKZ89420.1.
- 1,2-Diacyl-sn-glycerol ditetradec-7-enoyl + ATP → 1,2-ditetradec-7-enoyl-sn-glycerol 3-phosphate + ADP in the cytosol. diacylglycerol kinase (n-C14:1) (EC 2.7.1.107), encoded by OKZ86080.1.
- CTP + 1,2-ditetradec-7-enoyl-sn-glycerol 3-phosphate → CDP-1,2-ditetradec-7-enoylglycerol + PPi + H+ in the cytosol. CDP-diacylglycerol synthetase (n-C14:1) (EC 2.7.7.41), encoded by OKZ86648.1.
- Glycerol-3-phosphate + CDP-1,2-ditetradec-7-enoylglycerol ⇌ Phosphatidylglycerophosphate ditetradec-7-enoyl + CMP in the cytosol. Phosphatidylglycerol synthase (n-C14:1) (EC 2.7.8.5), encoded by OKZ87121.1 or OKZ86521.1.
- 1,2-Dianteisoheptadecanoyl-sn-glycerol + ATP ⇌ 1,2-dianteisoheptadecanoyl-sn-glycerol 3-phosphate + ADP in the cytosol. anteisoheptadecanoyl-Diacylglycerol kinase (EC 2.7.1.107), encoded by OKZ86080.1.
- CTP + 1,2-dianteisoheptadecanoyl-sn-glycerol 3-phosphate → CDP-1,2-dianteisoheptadecanoylglycerol + PPi + H+ in the cytosol. anteisoheptadecanoyl-phosphatidate cytidylyltransferase (EC 2.7.7.41), encoded by OKZ86648.1.
- Glycerol-3-phosphate + CDP-1,2-dianteisoheptadecanoylglycerol ⇌ Dianteisoheptadecanoylphosphatidylglycerophosphate + CMP in the cytosol. anteisoheptadecanoyl-CDPdiacylglycerol:sn-glycerol-3-phosphate 3-phosphatidyltransferase (EC 2.7.8.5), encoded by OKZ87121.1 or OKZ86521.1.
- 30 UDP-N-acetyl-D-galactosamine + H2O + 30 UDP-glucose ⇌ tcam + 30 UDP + 30 H+ + 30 UMP in the cytosol. TECA4S, encoded by OKZ88099.1.
- 45 UDPglucuronate + 45 UDP-N-acetyl-D-galactosamine ⇌ teichuronic acid (GlcA + GalNac, 45 repeating unit) + 45 UDP + 45 UMP in the cytosol. teichuronic acid (n=45), unlinked, GalNAc-GlcA repeated, encoded by OKZ86965.1.
- 7-methyl-3-hydroxy-octanoyl-ACP ⇌ H2O + 7-methyl-trans-oct-2-enoyl-ACP in the cytosol. 7-methyl-3-hydroxy-octanoyl-ACP hydro-lyase (EC 4.2.1.0), encoded by OKZ89416.1.
- NADH + 7-methyl-trans-oct-2-enoyl-ACP + H+ → NAD + 7-methyl-octanoyl-ACP in the cytosol. 7-methyl-trans-oct-2-enoyl-ACP:NAD+ oxidoreductase (A-specific) (EC 1.3.1.0), encoded by OKZ89420.1.
- Palmitoyllipoteichoic acid (n=24), linked, unsubstituted + 24 UDP-N-acetylglucosamine ⇌ Palmitoyllipoteichoic acid (n=24), linked, N-acetyl-D-glucosamine + 24 UDP in the cytosol. palmitoyl-lipoteichoic acid synthesis (n=24), linked, N-acetylglucosamine substituted (EC 2.7.8.-), encoded by OKZ88932.1.
- gly-pro-L + H2O → L-Proline + Glycine in the cytosol. methionyl aminopeptidase, encoded by OKZ86016.1 or OKZ87512.1 or OKZ86928.1.
- fa4 + ATP + CoA → fa4coa + PPi + AMP in the cytosol. FACOAL150(anteiso) (EC 6.2.1.3), encoded by OKZ86120.1 or OKZ89018.1 or OKZ88876.1 or OKZ89411.1.
- N-Acetyl-D-glucosamine(anhydrous)N-Acetylmuramyl-tetrapeptide + H2O ⇌ N-Acetyl-D-glucosamine + 1,6-anhydrous-N-Acetylmuramyl-tetrapeptide in the cytosol. N-Acetyl-D-glucosamine(anhydrous)N-Acetylmuramyl-tetrapeptide beta -1,4-N-acetylglucosaminidase, encoded by OKZ89196.1.
- H2O + 1,6-anhydrous-N-Acetylmuramyl-tetrapeptide ⇌ L-alanine-D-glutamate-meso-2,6-diaminoheptanedioate-D-alanine + 1,6-anhydrous-N-Acetylmuramate in the cytosol. anhydrous-N-Acetylmuramyl-tetrapeptide amidase, encoded by OKZ85924.1 or OKZ86369.1 or OKZ85811.1.
- H2O + N-Acetyl-D-glucosamine(anhydrous)N-Acetylmuramyl-tetrapeptide ⇌ L-alanine-D-glutamate-meso-2,6-diaminoheptanedioate-D-alanine + N-Acetyl-D-glucosamine(anhydrous)N-Acetylmuramic acid in the cytosol. N-Acetyl-D-glucosamine(anhydrous)N-Acetylmuramyl-tetrapeptide amidase, encoded by OKZ85924.1 or OKZ86369.1 or OKZ85811.1.
- N-Acetyl-D-glucosamine(anhydrous)N-Acetylmuramyl-tripeptide + H2O ⇌ L-alanine-D-glutamate-meso-2,6-diaminoheptanedioate + N-Acetyl-D-glucosamine(anhydrous)N-Acetylmuramic acid in the cytosol. N-Acetyl-D-glucosamine(anhydrous)N-Acetylmuramyl-tripeptide amidase, encoded by OKZ85924.1 or OKZ86369.1 or OKZ85811.1.
- 1,6-anhydrous-N-Acetylmuramyl-tripeptide + H2O ⇌ 1,6-anhydrous-N-Acetylmuramate + L-alanine-D-glutamate-meso-2,6-diaminoheptanedioate in the cytosol. anhydrous-N-Acetylmuramyl-tripeptide amidase, encoded by OKZ85924.1 or OKZ86369.1 or OKZ85811.1.
- Reducedferredoxin + CO2 + Acetyl-CoA + H+ ⇌ Oxidizedferredoxin + CoA + Pyruvate in the cytosol. pyruvate ferredoxin oxidoreductase (EC 1.2.7.1), encoded by OKZ85909.1 or OKZ85940.1 or OKZ85908.1 or OKZ85910.1.
- UTP + Pyruvate → UDP + Phosphoenolpyruvate + H+ in the cytosol. UTP:pyruvate 2-O-phosphotransferase (EC 2.7.1.40), encoded by OKZ85723.1.
- Pyruvate + CTP → Phosphoenolpyruvate + H+ + CDP in the cytosol. CTP:pyruvate 2-O-phosphotransferase (EC 2.7.1.40), encoded by OKZ85723.1.
- H2O + ATP + CO2 + Pyruvate → ADP + Phosphate + Oxaloacetate + 2 H+ in the cytosol. pyruvate carboxylase, no gene assigned.
- 1,2-Diisopentadecanoyl-sn-glycerol + ATP ⇌ 1,2-diisopentadecanoyl-sn-glycerol 3-phosphate + ADP in the cytosol. isopentadecanoyl-Diacylglycerol kinase (EC 2.7.1.107), encoded by OKZ86080.1.
- CTP + 1,2-diisopentadecanoyl-sn-glycerol 3-phosphate → PPi + H+ + CDP-1,2-diisopentadecanoylglycerol in the cytosol. isopentadecanoyl-phosphatidate cytidylyltransferase (EC 2.7.7.41), encoded by OKZ86648.1.
- Glycerol-3-phosphate + CDP-1,2-diisopentadecanoylglycerol ⇌ Diisopentadecanoylphosphatidylglycerophosphate + CMP in the cytosol. isopentadecanoyl-CDPdiacylglycerol:sn-glycerol-3-phosphate 3-phosphatidyltransferase (EC 2.7.8.5), encoded by OKZ87121.1 or OKZ86521.1.
- Anteisopentadecanoyllipoteichoic acid (n=24), linked, unsubstituted + 24 UDP-N-acetylglucosamine ⇌ Anteisopentadecanoyllipoteichoic acid (n=24), linked, N-acetyl-D-glucosamine + 24 UDP in the cytosol. anteisopentadecanoyl-lipoteichoic acid synthesis (n=24), linked, N-acetylglucosamine substituted (EC 2.7.8.-), encoded by OKZ88932.1.
- 8-methyl-trans-dec-2-enoyl-ACP + NADH + H+ → 8-methyl-decanoyl-ACP + NAD in the cytosol. 8-methyl-trans-dec-2-enoyl-ACP:NAD+ oxidoreductase (A-specific) (EC 1.3.1.0), encoded by OKZ89420.1.
- 1,2-Diacyl-sn-glycerol dioctadec-11-enoyl + ATP ⇌ 1,2-dioctadec-11-enoyl-sn-glycerol 3-phosphate + ADP in the cytosol. diacylglycerol kinase (n-C18:1) (EC 2.7.1.107), encoded by OKZ86080.1.
- CTP + 1,2-dioctadec-11-enoyl-sn-glycerol 3-phosphate → PPi + H+ + CDP-1,2-dioctadec-11-enoylglycerol in the cytosol. CDP-diacylglycerol synthetase (n-C18:1) (EC 2.7.7.41), encoded by OKZ86648.1.
- CDP-1,2-dioctadec-11-enoylglycerol + Glycerol-3-phosphate ⇌ Phosphatidylglycerophosphate dioctadec-11-enoyl + CMP in the cytosol. Phosphatidylglycerol synthase (n-C18:1) (EC 2.7.8.5), encoded by OKZ87121.1 or OKZ86521.1.
- 1,2-Diacyl-sn-glycerol dihexadecanoyl + ATP → 1,2-dihexadecanoyl-sn-glycerol 3-phosphate + ADP in the cytosol. diacylglycerol kinase (n-C16:0) (EC 2.7.1.107), encoded by OKZ86080.1.
- CTP + 1,2-dihexadecanoyl-sn-glycerol 3-phosphate → PPi + H+ + CDP-1,2-dihexadecanoylglycerol in the cytosol. CDP-diacylglycerol synthetase (n-C16:0) (EC 2.7.7.41), encoded by OKZ86648.1.
- CDP-1,2-dihexadecanoylglycerol + Glycerol-3-phosphate ⇌ Phosphatidylglycerophosphate dihexadecanoyl + CMP in the cytosol. Phosphatidylglycerol synthase (n-C16:0) (EC 2.7.8.5), encoded by OKZ87121.1 or OKZ86521.1.
- 14-methyl-trans-pentadec-2-enoyl-ACP + NADH + H+ → 14-methyl-pentadecanoyl-ACP + NAD in the cytosol. 14-methyl-trans-pentadec-2-enoyl-ACP:NAD+ oxidoreductase (A-specific) (EC 1.3.1.0), encoded by OKZ89420.1.
- 10-methyl-trans-undec-2-enoyl-ACP + NADH + H+ → 10-methyl-undecanoyl-ACP + NAD in the cytosol. 10-methyl-trans-undec-2-enoyl-ACP:NAD+ oxidoreductase (A-specific) (EC 1.3.1.0), encoded by OKZ89420.1.
- 6-methyl-trans-hept-2-enoyl-ACP + NADH + H+ → 6-methyl-heptanoyl-ACP + NAD in the cytosol. 6-methyl-trans-hept-2-enoyl-ACP:NAD+ oxidoreductase (A-specific) (EC 1.3.1.0), encoded by OKZ89420.1.
- GMP + H+ + dATP ⇌ GDP + dADP in the cytosol. guanylate kinase (GMP:dATP), encoded by OKZ86908.1.
- 6-methyl-3-hydroxy-octanoyl-ACP ⇌ H2O + 6-methyl-trans-oct-2-enoyl-ACP in the cytosol. 6-methyl-3-hydroxy-octanoyl-ACP hydro-lyase (EC 4.2.1.0), encoded by OKZ89416.1.
- 6-methyl-trans-oct-2-enoyl-ACP + NADH + H+ → 6-methyl-octanoyl-ACP + NAD in the cytosol. 6-methyl-trans-oct-2-enoyl-ACP:NAD+ oxidoreductase (A-specific) (EC 1.3.1.0), encoded by OKZ89420.1.
- → RNA transcription in the cytosol. RNA transcription, encoded by OKZ85925.1 and OKZ88853.1 and OKZ85896.1 and OKZ86524.1 and OKZ85917.1 and OKZ86010.1 and OKZ85925.1 and OKZ86500.1 and OKZ85918.1.
- two linked disacharide pentapeptide and tetrapeptide murein units (uncrosslinked, middle of chain) + H2O ⇌ D-Alanine + two linked disacharide tetrapeptide murein units (uncrosslinked, middle of chain) in the cytosol. murein D,D-carboxypeptidase (murein5p4p) (periplasm) (EC 3.4.16.4), encoded by OKZ86526.1 or OKZ87128.1 or OKZ89285.1.
- UDP-N-acetylmuramoyl-L-alanyl-D-gamma-glutamyl-meso-2,6-diaminopimelate-D-alanine + H2O ⇌ UDP-N-acetylmuramoyl-L-alanyl-D-gamma-glutamyl-meso-2-6-diaminopimelate + D-Alanine in the cytosol. UDP-N-acetylmuramoyl-L-alanyl-D-gamma-glutamyl-meso-2,6-diaminopimelate-D-alanine L,D-carboxypeptidase, encoded by OKZ85889.1.
- two disacharide linked murein units, pentapeptide crosslinked tetrapeptide (A2pm->D-ala) (middle of chain) + H2O ⇌ D-Alanine + two disacharide linked murein units, tetrapeptide corsslinked tetrapeptide (A2pm->D-ala) (middle of chain) in the cytosol. murein D,D-carboxypeptidase (murein5px4p) (periplasm) (EC 3.4.16.4), encoded by OKZ86526.1 or OKZ87128.1 or OKZ89285.1.
- 45 ATP + 45 D-Alanine + Prenol-45n teichoic acid → Prenol-45n teichoic acid-alanine substituted + 45 PPi + 45 AMP + 90 H+ in the cytosol. D-alanine-poly(phosphoribitol) ligase (EC 6.1.1.13), no gene assigned.
- 24 ATP + 24 D-Alanine + Stearoyllipoteichoic acid (n=24), linked, unsubstituted → 24 PPi + 24 AMP + 48 H+ + Stearoyllipoteichoic acid (n=24), linked, D-alanine substituted in the cytosol. stearoyl-lipoteichoic acid synthesis (n=24), unlinked, D-alanine substituted, no gene assigned.
- two disacharide linked murein units, tetrapeptide corsslinked tetrapeptide (A2pm->D-ala) (middle of chain) + H2O ⇌ two linked disacharide tetrapeptide murein units (uncrosslinked, middle of chain) in the cytosol. murein D,D-endopeptidase (murein4px4p) (periplasm), encoded by OKZ86526.1 or OKZ87128.1 or OKZ89285.1.
- (R)-3-hydroxy-cis-vacc-11-enoyl-[acyl-carrier protein] ⇌ trans-3-cis-11-vacceoyl-[acyl-carrier protein] + H2O in the cytosol. 3-hydroxyacyl-[acyl-carrier-protein] dehydratase (n-C18:1) (EC 4.2.1.61), encoded by OKZ89416.1.
- Ala-Leu + H2O → L-Leucine + L-Alanine in the cytosol. aminopeptidase (EC 3.4.13.18), encoded by OKZ86016.1 or OKZ87512.1 or OKZ86928.1.
- fa12 + ATP + CoA → fa12coa + PPi + AMP in the cytosol. FACOAL170(anteiso) (EC 6.2.1.3), encoded by OKZ86120.1 or OKZ89018.1 or OKZ88876.1 or OKZ89411.1.
- → Protein biosynthesis in the cytosol. Protein biosynthesis, encoded by (OKZ86052.1 and OKZ86058.1 and OKZ88761.1 and OKZ86641.1 and OKZ89010.1 and OKZ86034.1 and OKZ86021.1 and OKZ86749.1 and OKZ87140.1 and OKZ86024.1 and OKZ86894.1 and OKZ86048.1 and OKZ86013.1 and OKZ86892.1 and OKZ85771.1 and OKZ86030.1 and OKZ88632.1 and OKZ86033.1 and OKZ86038.1 and OKZ85873.1 and OKZ86891.1 and OKZ86037.1 and OKZ89410.1 and OKZ88917.1 and OKZ86654.1 and OKZ86027.1 and OKZ85872.1 and OKZ88852.1 and OKZ85785.1 and (OKZ88554.1 or OKZ86070.1) and OKZ86035.1 and OKZ85875.1 and OKZ86025.1 and OKZ86995.1 and OKZ86019.1 and OKZ86036.1 and OKZ85885.1 and OKZ86114.1 and OKZ86411.1 and OKZ86031.1 and OKZ86911.1 and OKZ85870.1 and OKZ86028.1 and OKZ86991.1 and OKZ86110.1 and OKZ86022.1 and OKZ85773.1 and OKZ86023.1 and OKZ86014.1 and OKZ87126.1 and OKZ85736.1 and OKZ89206.1 and OKZ86020.1 and OKZ86118.1 and OKZ86011.1 and OKZ86103.1 and OKZ86448.1 and OKZ86770.1 and OKZ87127.1 and OKZ85737.1 and OKZ86012.1 and OKZ86032.1 and OKZ86099.1 and OKZ86029.1 and OKZ86072.1 and OKZ86026.1) or OKZ86108.1 or OKZ85783.1 or OKZ86111.1.
- 1,2-Diisohexadecanoyl-sn-glycerol + ATP → ADP + 1,2-diisohexadecanoyl-sn-glycerol 3-phosphate in the cytosol. isohexadecanoyl-Diacylglycerol kinase (EC 2.7.1.107), encoded by OKZ86080.1.
- CTP + 1,2-diisohexadecanoyl-sn-glycerol 3-phosphate → CDP-1,2-diisohexadecanoylglycerol + PPi + H+ in the cytosol. isohexadecanoyl-phosphatidate cytidylyltransferase (EC 2.7.7.41), encoded by OKZ86648.1.
- Glycerol-3-phosphate + CDP-1,2-diisohexadecanoylglycerol ⇌ Diisohexadecanoylphosphatidylglycerophosphate + CMP in the cytosol. isohexadecanoyl-CDPdiacylglycerol:sn-glycerol-3-phosphate 3-phosphatidyltransferase (EC 2.7.8.5), encoded by OKZ87121.1 or OKZ86521.1.
- 1,2-Diacyl-sn-glycerol dioctadecanoyl + ATP → ADP + 1,2-dioctadecanoyl-sn-glycerol 3-phosphate in the cytosol. diacylglycerol kinase (n-C18:0) (EC 2.7.1.107), encoded by OKZ86080.1.
- 1,2-dioctadecanoyl-sn-glycerol 3-phosphate + CTP → CDP-1,2-dioctadecanoylglycerol + PPi + H+ in the cytosol. CDP-diacylglycerol synthetase (n-C18:0) (EC 2.7.7.41), encoded by OKZ86648.1.
- Glycerol-3-phosphate + CDP-1,2-dioctadecanoylglycerol ⇌ Phosphatidylglycerophosphate dioctadecanoyl + CMP in the cytosol. Phosphatidylglycerol synthase (n-C18:0) (EC 2.7.8.5), encoded by OKZ87121.1 or OKZ86521.1.
- H2O + Phosphatidylglycerophosphate dioctadecanoyl → Phosphate + H+ + Phosphatidylglycerol dioctadecanoyl in the cytosol. phosphatidylglycerol phosphate phosphatase (n-C18:0) (EC 3.1.3.27), no gene assigned.
- 2 Phosphatidylglycerol dioctadecanoyl → Glycerol + Stearoylcardiolipin (B. subtilis) in the cytosol. stearoyl-cardiolipin synthase, no gene assigned.
- L-Serine + CDP-1,2-dioctadecanoylglycerol → CMP + 2 H+ + phosphatidylserine dioctadecanoyl in the cytosol. Phosphatidylserine syntase (n-C18:0) (EC 2.7.8.8), no gene assigned.
- phosphatidylserine dioctadecanoyl + 2 H+ → CO2 + phosphatidylethanolamine dioctadecanoyl in the cytosol. Phosphatidylserine decarboxylase (n-C18:0) (EC 4.1.1.65), no gene assigned.
- ATP + CoA + hexadecenoate → Hexadecenoyl-CoA + PPi + AMP in the cytosol. fatty-acid--CoA ligase (hexadecenoate), peroxisomal, encoded by OKZ86120.1 or OKZ89018.1 or OKZ88876.1 or OKZ89411.1.
- 11-methyl-trans-dodec-2-enoyl-ACP + NADH + H+ → 11-methyl-dodecanoyl-ACP + NAD in the cytosol. 11-methyl-trans-dodec-2-enoyl-ACP:NAD+ oxidoreductase (A-specific) (EC 1.3.1.0), encoded by OKZ89420.1.
- 13-methyl-3-hydroxy-tetra-decanoyl-ACP ⇌ H2O + 13-methyl-trans-tetra-dec-2-enoyl-ACP in the cytosol. 13-methyl-3-hydroxy-tetra-decanoyl-ACP hydro-lyase (EC 4.2.1.0), encoded by OKZ89416.1.
- 13-methyl-trans-tetra-dec-2-enoyl-ACP + NADH + H+ → 13-methyl-tetra-decanoyl-ACP + NAD in the cytosol. 13-methyl-trans-tetra-dec-2-enoyl-ACP:NAD+ oxidoreductase (A-specific) (EC 1.3.1.0), encoded by OKZ89420.1.
- 1,2-Diisoheptadecanoyl-sn-glycerol + ATP ⇌ 1,2-diisoheptadecanoyl-sn-glycerol 3-phosphate + ADP in the cytosol. isoheptadecanoyl-Diacylglycerol kinase (EC 2.7.1.107), encoded by OKZ86080.1.
- CTP + 1,2-diisoheptadecanoyl-sn-glycerol 3-phosphate → PPi + H+ + CDP-1,2-diisoheptadecanoylglycerol in the cytosol. isoheptadecanoyl-phosphatidate cytidylyltransferase (EC 2.7.7.41), encoded by OKZ86648.1.
- CDP-1,2-diisoheptadecanoylglycerol + Glycerol-3-phosphate ⇌ Diisoheptadecanoylphosphatidylglycerophosphate + CMP in the cytosol. isoheptadecanoyl-CDPdiacylglycerol:sn-glycerol-3-phosphate 3-phosphatidyltransferase (EC 2.7.8.5), encoded by OKZ87121.1 or OKZ86521.1.
- R-3-Hydroxyoctadecanoyl-acyl-carrierprotein- ⇌ trans-octadec-2-enoyl-[acyl-carrier protein] + H2O in the cytosol. 3-hydroxyacyl-[acyl-carrier-protein] dehydratase (n-C18:0) (EC 4.2.1.61), encoded by OKZ89416.1.
- NADH + H+ + trans-octadec-2-enoyl-[acyl-carrier protein] ⇌ Octadecanoyl-ACP + NAD in the cytosol. enoyl-[acyl-carrier-protein] reductase (NADH) (n-C18:0) (EC 1.3.1.9), encoded by OKZ89420.1.
- hexadecanoyl-acp + Malonyl-acyl-carrierprotein- → CO2 + ACP + 3-Oxooctodecanoyl-ACP in the cytosol. 3-Oxooctodecanoyl-ACP:malonyl-[acyl-carrier-protein] C-acyltransferase (decarboxylating) (EC 2.3.1.0), encoded by OKZ89435.1.
- hexadecenoate + ATP + ACP → Hexadecenoyl-ACP + PPi + AMP + 2 H+ in the cytosol. acyl-[acyl-carrier-protein] synthetase  (n-C16:1) (EC 6.2.1.20), encoded by OKZ85897.1.
- ddca + ATP + ACP → PPi + AMP + H+ + Dodecanoyl-ACP in the cytosol. laurate-[acyl-carrier-protein] ligase (EC 6.2.1.20), encoded by OKZ85897.1.
- Glycerol-3-phosphate + Dodecanoyl-ACP → 1-dodecanoyl-sn-glycerol 3-phosphate + ACP in the cytosol. glycerol-3-phosphate acyltransferase (C12:0) (EC 2.3.1.15), encoded by OKZ85897.1.
- tetradecenoate + ATP + ACP → PPi + AMP + 2 H+ + Tetradecenoyl-ACP in the cytosol. acyl-[acyl-carrier-protein] synthetase  (n-C14:1) (EC 6.2.1.20), encoded by OKZ85897.1.
- Tetradecenoyl-ACP + 2 H+ + Glycerol-3-phosphate → 1-tetradec-7-enoyl-sn-glycerol 3-phosphate + ACP in the cytosol. glycerol-3-phosphate acyltransferase (C14:1) (EC 2.3.1.15), encoded by OKZ85897.1.
- 3-Oxooctodecanoyl-ACP + NADPH + H+ ⇌ 3-Hydroxyoctodecanoyl-ACP + NADP in the cytosol. 3-Hydroxyoctodecanoyl-ACP:NADP+ oxidoreductase (EC 1.1.1.0), encoded by OKZ89414.1.
- 3-Hydroxyoctodecanoyl-ACP ⇌ trans-Octodec-2-enoyl-ACP + H2O in the cytosol. trans-Octodec-2-enoyl-ACP hydro-lyase (EC 4.2.1.0), encoded by OKZ89416.1.
- Isopentadecanoyllipoteichoic acid (n=24), linked, unsubstituted + 24 UDP-N-acetylglucosamine ⇌ Isopentadecanoyllipoteichoic acid (n=24), linked, N-acetyl-D-glucosamine + 24 UDP in the cytosol. isopentadecanoyl-lipoteichoic acid synthesis (n=24), linked, N-acetylglucosamine substituted (EC 2.7.8.-), encoded by OKZ88932.1.
- 1,2-Dianteisopentadecanoyl-sn-glycerol + ATP ⇌ ADP + 1,2-dianteisopentadecanoyl-sn-glycerol 3-phosphate in the cytosol. anteisopentadecanoyl-Diacylglycerol kinase (EC 2.7.1.107), encoded by OKZ86080.1.
- 1,2-dianteisopentadecanoyl-sn-glycerol 3-phosphate + CTP → PPi + H+ + CDP-1,2-dianteisopentadecanoylglycerol in the cytosol. anteisopentadecanoyl-phosphatidate cytidylyltransferase (EC 2.7.7.41), encoded by OKZ86648.1.
- CDP-1,2-dianteisopentadecanoylglycerol + Glycerol-3-phosphate ⇌ Dianteisopentadecanoylphosphatidylglycerophosphate + CMP in the cytosol. anteisopentadecanoyl-CDPdiacylglycerol:sn-glycerol-3-phosphate 3-phosphatidyltransferase (EC 2.7.8.5), encoded by OKZ87121.1 or OKZ86521.1.
- 9-methyl-3-hydroxy-decanoyl-ACP ⇌ 9-methyl-trans-dec-2-enoyl-ACP + H2O in the cytosol. 9-methyl-3-hydroxy-decanoyl-ACP hydro-lyase (EC 4.2.1.0), encoded by OKZ89416.1.
- NADH + H+ + 9-methyl-trans-dec-2-enoyl-ACP → 9-methyl-decanoyl-ACP + NAD in the cytosol. 9-methyl-trans-dec-2-enoyl-ACP:NAD+ oxidoreductase (A-specific) (EC 1.3.1.0), encoded by OKZ89420.1.
- 10-methyl-trans-dodec-2-enoyl-ACP + NADH + H+ → 10-methyl-dodecanoyl-ACP + NAD in the cytosol. 10-methyl-trans-dodec-2-enoyl-ACP:NAD+ oxidoreductase (A-specific) (EC 1.3.1.0), encoded by OKZ89420.1.
- fa1 + ATP + CoA → fa1coa + PPi + AMP in the cytosol. FACOAL140(ISO) (EC 6.2.1.3), encoded by OKZ86120.1 or OKZ89018.1 or OKZ88876.1 or OKZ89411.1.
- 4-methyl-trans-pent-2-enoyl-ACP + NADH + H+ → 4-methyl-pentanoyl-ACP + NAD in the cytosol. 4-methyl-trans-pent-2-enoyl-ACP:NAD+ oxidoreductase (A-specific) (EC 1.3.1.0), encoded by OKZ89420.1.
- 12-methyl-trans-tridec-2-enoyl-ACP + NADH + H+ → 12-methyl-tridecanoyl-ACP + NAD in the cytosol. 12-methyl-trans-tridec-2-enoyl-ACP:NAD+ oxidoreductase (A-specific) (EC 1.3.1.0), encoded by OKZ89420.1.
- fa11 + ATP + CoA → fa11coa + PPi + AMP in the cytosol. FACOAL170(ISO) (EC 6.2.1.3), encoded by OKZ86120.1 or OKZ89018.1 or OKZ88876.1 or OKZ89411.1.
- D-glucose-6-phosphate ⇌ D-fructose-6-phosphate in the cytosol. D-glucose-6-phosphate aldose-ketose-isomerase (EC 5.3.1.9), encoded by OKZ86049.1.
- 14-methyl-trans-hexa-dec-2-enoyl-ACP + NADH + H+ → 14-methyl-hexa-decanoyl-ACP + NAD in the cytosol. 14-methyl-trans-hexa-dec-2-enoyl-ACP:NAD+ oxidoreductase (A-specific) (EC 1.3.1.0), encoded by OKZ89420.1.
- fa3 + ATP + CoA → fa3coa + PPi + AMP in the cytosol. FACOAL150(ISO) (EC 6.2.1.3), encoded by OKZ86120.1 or OKZ89018.1 or OKZ88876.1 or OKZ89411.1.
- Isohexadecanoyllipoteichoic acid (n=24), linked, unsubstituted + 24 UDP-N-acetylglucosamine ⇌ Isohexadecanoyllipoteichoic acid (n=24), linked, N-acetyl-D-glucosamine + 24 UDP in the cytosol. isohexadecanoyl-lipoteichoic acid synthesis (n=24), linked, N-acetylglucosamine substituted (EC 2.7.8.-), encoded by OKZ88932.1.
- three disacharide linked murein units (tetrapeptide crosslinked tetrapeptide (A2pm->D-ala) & tetrapeptide corsslinked tetrapeptide (A2pm->D-ala)) (middle of chain) + H2O ⇌ three disacharide linked murein units (tetrapeptide crosslinked tetrapeptide (A2pm->D-ala), one uncrosslinked tetrapaptide) (middle of chain) in the cytosol. murein D,D-endopeptidase (murein4px4px4p) (periplasm), encoded by OKZ86526.1 or OKZ87128.1 or OKZ89285.1.
- 1,2-Diacyl-sn-glycerol didodecanoyl + ATP → ADP + 1,2-didodecanoyl-sn-glycerol 3-phosphate in the cytosol. diacylglycerol kinase (n-C12:0) (EC 2.7.1.107), encoded by OKZ86080.1.
- 1,2-didodecanoyl-sn-glycerol 3-phosphate + CTP → CDP-1,2-didodecanoylglycerol + PPi + H+ in the cytosol. CDP-diacylglycerol synthetase (n-C12:0) (EC 2.7.7.41), encoded by OKZ86648.1.
- Glycerol-3-phosphate + CDP-1,2-didodecanoylglycerol ⇌ Phosphatidylglycerophosphate didodecanoyl + CMP in the cytosol. Phosphatidylglycerol synthase (n-C12:0) (EC 2.7.8.5), encoded by OKZ87121.1 or OKZ86521.1.
- 4-methyl-trans-hex-2-enoyl-ACP + NADH + H+ → 4-methyl-hexanoyl-ACP + NAD in the cytosol. 4-methyl-trans-hex-2-enoyl-ACP:NAD+ oxidoreductase (A-specific) (EC 1.3.1.0), encoded by OKZ89420.1.
- Palmitoyl-ACP + 2 H+ + Glycerol-3-phosphate → 1-hexadecanoyl-sn-glycerol 3-phosphate + ACP in the cytosol. glycerol-3-phosphate acyltransferase (C16:0) (EC 2.3.1.15), encoded by OKZ85897.1.
- 8-methyl-trans-non-2-enoyl-ACP + NADH + H+ → 8-methyl-nonanoyl-ACP + NAD in the cytosol. 8-methyl-trans-non-2-enoyl-ACP:NAD+ oxidoreductase (A-specific) (EC 1.3.1.0), encoded by OKZ89420.1.
- Glycogen + Phosphate ⇌ glycogen(n-1) + Glucose-1-phosphate in the cytosol. 1,4-alpha-glucan-branching enzyme, encoded by OKZ86059.1.
- Maltopentaose + Phosphate ⇌ Glucose-1-phosphate + Maltotetraose in the cytosol. Maltodextrin phosphorylase (maltopentaose), encoded by OKZ86059.1.
- Phosphate + Maltohexaose ⇌ Glucose-1-phosphate + Maltopentaose in the cytosol. Maltodextrin phosphorylase (maltohexaose), encoded by OKZ86059.1.
- AMP + Triphosphate ⇌ ADP + PPi in the cytosol. adenylate kinase (Inorganic triphosphate), encoded by OKZ86017.1.
- (R)-3-hydroxy-cis-myristol-7-eoyl-[acyl-carrier protein] ⇌ trans-3-cis-7-myristoleoyl-[acyl-carrier protein] + H2O in the cytosol. 3-hydroxyacyl-[acyl-carrier-protein] dehydratase (n-C14:1) (EC 4.2.1.61), encoded by OKZ89416.1.
- H2O2 + trdrd → 2 H2O + trdox in the cytosol. hydrogen peroxide reductase (thioredoxin) (EC 1.11.1.-), encoded by OKZ88906.1.
- Myristoyllipoteichoic acid (n=24), linked, unsubstituted + 24 UDP-N-acetylglucosamine ⇌ Myristoyllipoteichoic acid (n=24), linked, N-acetyl-D-glucosamine + 24 UDP in the cytosol. myristoyl-lipoteichoic acid synthesis (n=24), linked, N-acetylglucosamine substituted (EC 2.7.8.-), encoded by OKZ88932.1.
- 1,2-Diisotetradecanoyl-sn-glycerol + ATP ⇌ ADP + 1,2-diisotetradecanoyl-sn-glycerol 3-phosphate in the cytosol. isotetradecanoyl-Diacylglycerol kinase (EC 2.7.1.107), encoded by OKZ86080.1.
- 1,2-diisotetradecanoyl-sn-glycerol 3-phosphate + CTP → CDP-1,2-diisotetradecanoylglycerol + PPi + H+ in the cytosol. isotetradecanoyl-phosphatidate cytidylyltransferase (EC 2.7.7.41), encoded by OKZ86648.1.
- Glycerol-3-phosphate + CDP-1,2-diisotetradecanoylglycerol ⇌ Diisotetradecanoylphosphatidylglycerophosphate + CMP in the cytosol. isotetradecanoyl-CDPdiacylglycerol:sn-glycerol-3-phosphate 3-phosphatidyltransferase (EC 2.7.8.5), encoded by OKZ87121.1 or OKZ86521.1.
- Isotetradecanoyllipoteichoic acid (n=24), linked, unsubstituted + 24 UDP-N-acetylglucosamine ⇌ Isotetradecanoyllipoteichoic acid (n=24), linked, N-acetyl-D-glucosamine + 24 UDP in the cytosol. isotetradecanoyl-lipoteichoic acid synthesis (n=24), linked, N-acetylglucosamine substituted (EC 2.7.8.-), encoded by OKZ88932.1.
- octadecenoate + ATP + CoA → Octadecenoyl-CoA + PPi + AMP in the cytosol. fatty-acid--CoA ligase (octadecenoate), encoded by OKZ86120.1 or OKZ89018.1 or OKZ88876.1 or OKZ89411.1.
- 5-methyl-trans-hex-2-enoyl-ACP + NADH + H+ → 5-methyl-hexanoyl-ACP + NAD in the cytosol. 5-methyl-trans-hex-2-enoyl-ACP:NAD+ oxidoreductase (A-specific) (EC 1.3.1.0), encoded by OKZ89420.1.
- 1,2-Diacyl-sn-glycerol ditetradecanoyl + ATP → ADP + 1,2-ditetradecanoyl-sn-glycerol 3-phosphate in the cytosol. diacylglycerol kinase (n-C14:0) (EC 2.7.1.107), encoded by OKZ86080.1.
- 1,2-ditetradecanoyl-sn-glycerol 3-phosphate + CTP → PPi + H+ + CDP-1,2-ditetradecanoylglycerol in the cytosol. CDP-diacylglycerol synthetase (n-C14:0) (EC 2.7.7.41), encoded by OKZ86648.1.
- CDP-1,2-ditetradecanoylglycerol + Glycerol-3-phosphate ⇌ Phosphatidylglycerophosphate ditetradecanoyl + CMP in the cytosol. Phosphatidylglycerol synthase (n-C14:0) (EC 2.7.8.5), encoded by OKZ87121.1 or OKZ86521.1.
- Maltose + Maltohexaose ⇌ Maltoheptaose + D-Glucose in the cytosol. Amylomaltase (maltohexaose) (EC 2.4.1.25), encoded by OKZ88822.1.
- 1,2-Diacyl-sn-glycerol dihexadec-9-enoyl + ATP → ADP + 1,2-dihexadec-9-enoyl-sn-glycerol 3-phosphate in the cytosol. diacylglycerol kinase (n-C16:1) (EC 2.7.1.107), encoded by OKZ86080.1.
- 1,2-dihexadec-9-enoyl-sn-glycerol 3-phosphate + CTP → CDP-1,2-dihexadec-9-enoylglycerol + PPi + H+ in the cytosol. CDP-diacylglycerol synthetase (n-C16:1) (EC 2.7.7.41), encoded by OKZ86648.1.
- Glycerol-3-phosphate + CDP-1,2-dihexadec-9-enoylglycerol ⇌ Phosphatidylglycerophosphate dihexadec-9-enoyl + CMP in the cytosol. Phosphatidylglycerol synthase (n-C16:1) (EC 2.7.8.5), encoded by OKZ87121.1 or OKZ86521.1.
- 5-Hydroxyisourate + H2O → CO2 + H+ + (R)-Allantoin in the cytosol. rxn04132, no gene assigned.
- H2O + 5-Hydroxyisourate → Allantoin + CO2 + H+ in the cytosol. rxn04133, no gene assigned.
- Glyoxalate + NH3 → Iminoglycine + H2O in the cytosol. RXN-13329, no gene assigned.
- all-trans-Heptaprenyl diphosphate + Isopentenyldiphosphate → Farnesylfarnesylgeraniol + PPi + H+ in the cytosol. rxn12008 (EC 2.5.1.-), no gene assigned.
- Succinylbenzoyl-CoA → CoA + 1-4-Dihydroxy-2-naphthoate in the cytosol. O-Succinylbenzoyl-CoA 1,4-dihydroxy-2-naphthoate-lyase (EC 4.1.3.36), no gene assigned.
- 2 S + Dethiobiotin → H+ + BIOT + H2S in the cytosol. biotin synthase, no gene assigned.
- UDP-glucose + 1,2-Diacyl-sn-glycerol dioctadecanoyl → Monoglucosyl-1,2 distearoylglycerol + UDP in the cytosol. stearoyl-UDP-glucosyltransferase (monoglucosyl), no gene assigned.
- UDP-glucose + Monoglucosyl-1,2 distearoylglycerol → UDP + Diglucosyl-1,2 distearoylglycerol in the cytosol. stearoyl-UDP-glucosyltransferase (diglucosyl), no gene assigned.
- 24 CDPglycerol + Diglucosyl-1,2 distearoylglycerol → 24 CMP + 24 H+ + Stearoyllipoteichoic acid (n=24), linked, unsubstituted in the cytosol. stearoyl-lipoteichoic acid synthesis (n=24), linked, unsubstituted (EC 2.7.8.12), no gene assigned.
- Stearoyllipoteichoic acid (n=24), linked, unsubstituted + 24 UDP-N-acetylglucosamine ⇌ Stearoyllipoteichoic acid (n=24), linked, N-acetyl-D-glucosamine + 24 UDP in the cytosol. stearoyl-lipoteichoic acid synthesis (n=24), linked, N-acetylglucosamine substituted (EC 2.7.8.-), encoded by OKZ88932.1.
- 24 UDP-glucose + Stearoyllipoteichoic acid (n=24), linked, unsubstituted → 24 UDP + Stearoyllipoteichoic acid (n=24), linked, glucose substituted in the cytosol. stearoyl-lipoteichoic acid synthesis (n=24), linked, glucose substituted (EC 2.4.1.52), no gene assigned.
- 2 H2O + NH3 + 3 Menaquinone 8 → 2 H+ + Nitrite + 3 Menaquinol 8 in the cytosol. nitrite Reductase (Menaquinole-8, periplasm), no gene assigned.
- 2 H+ + Nitrite + 3 Ubiquinol-8 → 2 H2O + NH3 + 3 Ubiquinone-8 in the cytosol. nitrite Reductase (Ubiquinole-8, periplasm), no gene assigned.
- H2O + Adenosine 3-5-bisphosphate → Phosphate + AMP in the cytosol. Adenosine 3',5'-bisphosphate 3'-phosphohydrolase (EC 3.1.3.7), no gene assigned.
- 45 CDPglycerol + N-Acetyl-beta-D-mannosaminyl-1,4-N-acetyl-D- glucosaminyldiphosphoundecaprenol → 45 CMP + 45 H+ + Prenol-45n teichoic acid in the cytosol. CDP-glycerol:poly(glycerophosphate) glycerophosphotransferase (EC 2.7.8.12), no gene assigned.
- Prenol-45n teichoic acid + 45 UDP-glucose → 45 UDP + Prenol-45n teichoic acid-glucose substituted in the cytosol. Poly(glycerol-phosphate) alpha-glucosyltransferase (EC 2.4.1.52), no gene assigned.
- Chlorophyll b + NADP → 7(1)-Hydroxychlorophyll a + NADPH + O2 in the cytosol. RXN-7678, no gene assigned.
- H2S2O3 + O-Acetyl-L-serine + trdrd → Acetate + Sulfite + L-Cysteine + H+ + trdox in the cytosol. O3-acetyl-L-serine:thiosulfate 2-amino-2-carboxyethyltransferase (reducing, L-cysteine-forming) (EC 2.5.1.47, 2.5.1.49), encoded by OKZ87008.1.
- S + Sulfite → H2S2O3 in the cytosol. rxn00625, no gene assigned.
- H2CO3 + Holo-[carboxylase] + ATP → Carboxybiotin-carboxyl-carrier protein + ADP + Phosphate + H+ in the cytosol. biotin-carboxyl-carrier-protein:carbon-dioxide ligase (ADP-forming) (EC 6.3.4.14), encoded by OKZ89415.1 and OKZ89417.1.
- Acetyl-CoA + Carboxybiotin-carboxyl-carrier protein → Malonyl-CoA + Holo-[carboxylase] in the cytosol. Acetyl-CoA:carbon-dioxide ligase (ADP-forming) (EC 6.4.1.2), encoded by OKZ89419.1 and OKZ89418.1.
- Succinate + Menaquinone 8 → Fumarate + Menaquinol 8 in the cytosol. fumarate reductase (EC 1.3.99.1), no gene assigned.
- Fumarate + 2-Demethylmenaquinol 8 → Succinate + 2-Demethylmenaquinone 8 in the cytosol. fumarate reductase (EC 1.3.99.1), no gene assigned.